One subsystem of Path2Models BMID000000141143, a genome-scale metabolic model of Salmonella typhimurium (strain LT2 / SGSC1412 / ATCC 700720): 27 reactions and 44 genes.
The model assigns no subsystems; reactions are grouped by the KEGG pathway of their KEGG reaction, so a group may be only a fragment of its pathway. Arrows are two-way because the pipeline did not curate directions.

1. Acetyl-CoA:acetyl-CoA C-acetyltransferase, EC 2.3.1.16, 2.3.1.9
   CoA + acetoacetyl-CoA(4-) ⇌ 2 acetyl-CoA(4-)  (intracellular)
   Genes: yqeF [STM3019]
   KEGG R00238

2. 3-Oxopropanoate:NAD+ oxidoreductase (decarboxylating, CoA-acetylating), EC 1.2.1.-, 1.2.1.18, 1.2.1.27
   CoA + 3-oxopropanoate + NAD(+) ⇌ NADH(2-) + CO(2) + acetyl-CoA(4-)  (intracellular)
   Genes: STM4421
   KEGG R00705

3. 3-Oxopropanoate:NADP+ oxidoreductase (decarboxylating, CoA-acetylating), EC 1.2.1.-, 1.2.1.18
   CO(2) + acetyl-CoA(4-) + NADPH ⇌ CoA + 3-oxopropanoate + NADP(+)  (intracellular)
   Genes: STM4421
   KEGG R00706

4. beta-alanine:2-oxoglutarate aminotransferase, EC 2.6.1.19, 2.6.1.55
   3-oxopropanoate + L-glutamate ⇌ beta-alanine zwitterion + 2-oxoglutarate  (intracellular)
   Genes: gabT [STM2792] or MetaCyc_GH9O_3460_MONOMER
   KEGG R00908

5. L-Alanine:3-oxopropanoate aminotransferase, EC 2.6.1.18
   3-oxopropanoate + L-alanine zwitterion ⇌ beta-alanine zwitterion + pyruvate  (intracellular)
   Genes: gabT [STM2792]
   KEGG R00907

6. (2S,3R)-3-hydroxybutane-1,2,3-tricarboxylate pyruvate-lyase (succinate-forming), EC 4.1.3.30
   pyruvate + succinate(2-) ⇌ (2S,3R)-3-hydroxybutane-1,2,3-tricarboxylate  (intracellular)
   Genes: prpB [STM0368] or MetaCyc_GH9O_3222_MONOMER
   KEGG R00409

7. (2S,3R)-3-Hydroxybutane-1,2,3-tricarboxylate hydro-lyase, EC 4.2.1.99
   (2S,3R)-3-hydroxybutane-1,2,3-tricarboxylate ⇌ (Z)-but-2-ene-1,2,3-tricarboxylate + H2O  (intracellular)
   Genes: acnB [STM0158] or MetaCyc_GH9O_196_MONOMER
   KEGG R04425

8. 2-Hydroxybutane-1,2,3-tricarboxylate hydro-lyase, EC 4.2.1.79
   (2R,3S)-2-methylcitrate ⇌ (Z)-but-2-ene-1,2,3-tricarboxylate + H2O  (intracellular)
   Genes: prpD [STM0370]
   KEGG R04424

9. 3-oxopropanoate:NADP+ oxidoreductase (CoA-malonylating), EC 1.2.1.-, 1.2.1.18, 1.2.1.75
   H(+) + malonyl-CoA(5-) + NADPH ⇌ CoA + 3-oxopropanoate + NADP(+)  (intracellular)
   Genes: STM4421
   KEGG R00740

10. Acetyl-CoA:carbon-dioxide ligase (ADP-forming), EC 6.4.1.2
   H(+) + malonyl-CoA(5-) + ADP + phosphate ⇌ acetyl-CoA(4-) + ATP + bicarbonate  (intracellular)
   Genes: accA [STM0232] or accD [STM2366] or accB [STM3379] or accC [STM3380]
   KEGG R00742

11. (S)-Methylmalonate semialdehyde:NAD+ oxidoreductase (CoA-propanoylating), EC 1.2.1.27
   CoA + NAD(+) + (S)-methylmalonate semialdehyde ⇌ NADH(2-) + CO(2) + propionyl-CoA(4-)  (intracellular)
   Genes: STM4421
   KEGG R00935

12. Propane-1,3-diol:NAD+ 1-oxidoreductase, EC 1.1.1.1, 1.1.1.202
   H(+) + NADH(2-) + propanal ⇌ propan-1-ol + NAD(+)  (intracellular)
   Genes: pduQ [STM2052] or MetaCyc_GH9O_1491_MONOMER or MetaCyc_GH9O_1728_MONOMER or MetaCyc_GH9O_2684_MONOMER
   KEGG R02377

13. propanal:NAD+ oxidoreductase (CoA-acylating), EC 1.2.1.10, 1.2.1.27
   H(+) + NADH(2-) + propionyl-CoA(4-) ⇌ CoA + NAD(+) + propanal  (intracellular)
   Genes: pduP [STM2051]
   KEGG R09097

14. Propane-1,2-diol:NAD+ oxidoreductase, EC 1.1.1.77
   H(+) + NADH(2-) + (S)-lactaldehyde ⇌ propane-1,2-diol + NAD(+)  (intracellular)
   Genes: fucO [STM2973]
   KEGG R02257

15. propane-1,2-diol hydro-lyase, EC 4.2.1.28
   H2O + propanal ⇌ propane-1,2-diol  (intracellular)
   Genes: pduC [STM2040] or pduD [STM2041] or pduE [STM2042]
   KEGG R02376

16. 3-Oxopropanoate:NAD+ oxidoreductase (decarboxylating, CoA-acetylating), EC 1.2.1.18
   H(+) + NADH(2-) + (R)-methylmalonyl-CoA(5-) ⇌ CoA + NAD(+) + (S)-methylmalonate semialdehyde  (intracellular)
   Genes: STM4421
   KEGG R03381

17. propanoyl-CoA:phosphate propanoyltransferase, EC 2.3.1.8, 2.3.1.n10
   CoA + propanoyl phosphate ⇌ propionyl-CoA(4-) + phosphate  (intracellular)
   Genes: pta [STM2338] or pduL [STM2047]
   KEGG R00921

18. propanoyl-CoA:formate C-propanoyltransferase, EC 2.3.1.54
   formate + propionyl-CoA(4-) ⇌ CoA + 2-oxobutanoate  (intracellular)
   Genes: pflF [STM0843] or pflB [STM0973] or tdcE [STM3241] or pflD [STM4114]
   KEGG R06987

19. Propionyladenylate:CoA propionyltransferase, EC 6.2.1.1, 6.2.1.17
   H(+) + AMP + propionyl-CoA(4-) ⇌ CoA + propanoyl-AMP(1-)  (intracellular)
   Genes: prpE [STM0371] or acs [STM4275]
   KEGG R00926

20. ATP:propanoate adenylyltransferase, EC 2.8.3.1, 6.2.1.1, 6.2.1.17
   H(+) + ATP + propionate ⇌ diphosphate(3-) + propanoyl-AMP(1-)  (intracellular)
   Genes: prpE [STM0371] or acs [STM4275]
   KEGG R01354

21. propanoyl-CoA:oxaloacetate C-propanoyltransferase (thioester-hydrolysing, 1-carboxyethyl-forming), EC 2.3.3.5, 4.1.3.31
   H2O + oxaloacetate + propionyl-CoA(4-) ⇌ H(+) + (2R,3S)-2-methylcitrate + CoA  (intracellular)
   Genes: prpC [STM0369]
   KEGG R00931

22. Propanoyl-CoA:(acceptor) 2,3-oxidoreductase, EC 1.3.8.7, 1.3.99.3
   Electron-transferring flavoprotein + propionyl-CoA(4-) ⇌ a reduced electron-transfer flavoprotein + acryloyl-CoA(4-)  (intracellular)
   Genes: STM0857
   KEGG R04432

23. 3-Hydroxypropionyl-CoA hydro-lyase, EC 4.2.1.116, 4.2.1.17
   H2O + acryloyl-CoA(4-) ⇌ 3-hydroxypropanoyl-CoA(4-)  (intracellular)
   Genes: yfcX [STM2388] or fadB [STM3983] or MetaCyc_GH9O_3218_MONOMER
   KEGG R03045

24. glycerone-phosphate phosphate-lyase (methylglyoxal-forming), EC 4.2.3.3
   methylglyoxal + phosphate ⇌ glycerone phosphate  (intracellular)
   Genes: mgsA [STM1076] or MetaCyc_GH9O_2478_MONOMER
   KEGG R01016

25. ATP:propanoate phosphotransferase, EC 2.7.2.1, 2.7.2.15
   ATP + propionate ⇌ propanoyl phosphate + ADP  (intracellular)
   Genes: pduW [STM2057] or tdcD [STM3242] or ackA [STM2337] or MetaCyc_GH9O_1045_MONOMER or MetaCyc_GH9O_4035_MONOMER
   KEGG R01353

26. Succinate:CoA ligase (ADP-forming), EC 6.2.1.4, 6.2.1.5
   ADP + phosphate + succinyl-CoA(5-) ⇌ CoA + succinate(2-) + ATP  (intracellular)
   Genes: sucC [STM0738] or sucD [STM0739]
   KEGG R00405

27. Succinate:CoA ligase (GDP-forming), EC 6.2.1.4
   H(+) + CoA + succinate(2-) + GTP ⇌ GDP(2-) + phosphate + succinyl-CoA(5-)  (intracellular)
   Genes: sucC [STM0738] or sucD [STM0739]
   KEGG R00432

Genes: sucC, sucD, yqeF, STM4421, yfcX, fadB, MetaCyc_GH9O_3218_MONOMER, gabT, MetaCyc_GH9O_3460_MONOMER, pduC, pduD, pduE, pduQ, MetaCyc_GH9O_1491_MONOMER, MetaCyc_GH9O_1728_MONOMER, MetaCyc_GH9O_2684_MONOMER, pduP, mgsA, MetaCyc_GH9O_2478_MONOMER, fucO, accA, accD, accB, accC, pta, pduL, pflF, pflB, tdcE, pflD, pduW, tdcD, ackA, MetaCyc_GH9O_1045_MONOMER, MetaCyc_GH9O_4035_MONOMER, prpD, acnB, MetaCyc_GH9O_196_MONOMER, prpE, acs, prpB, MetaCyc_GH9O_3222_MONOMER, prpC, STM0857

Subsystem: Propanoate metabolism